Fatty Acid Metabolism in an organism or community that the file does not name
Subsystem of L_acidophilus (behzadk/ParaGEM), a genome-scale metabolic model of an organism or community that the file does not name. It holds 3 reactions.
The model file names no subsystems; reactions are grouped by the subsystem or pathway that their identifiers have in BiGG, VMH, KEGG or MetaCyc, so a group may be only a fragment of its pathway.

1. Palmitoyl CoA desaturase  n C160CoA   n C161CoA (DESAT16), EC 1.14.19.1
   H+ + NADPH + O2 + Palmitoyl-CoA (n-C16:0CoA) => 2 H2O + Hexadecenoyl-CoA (n-C16:1CoA) + NADP+  (cytosol)

2. PLIPA1E180, EC 3.1.1.32
   H2O + Phosphatidylethanolamine (dioctadecanoyl, n-C18:0) => 2-Acyl-sn-glycero-3-phosphoethanolamine (n-C18:0) + H+ + Octadecanoate (n-C18:0)  (cytosol)

3. Fatty acid oxidation (octadecanoate) (FAO3)
   ATP + 9 CoA + 8 FAD + 8 H2O + 8 NAD+ + Octadecanoate (n-C18:0) => 9 Acetyl-CoA + AMP + 8 FADH2 + 8 H+ + 8 NADH + Diphosphate  (cytosol)